Rectum.out.p_ctg.gfa.seq.fa.len.linear.fa.bin.1271 (ParkinsonLab/ChickenGIT_modeling): (5Z)-dodecenoate biosynthesis I
Organism: an organism or community that the file does not name
45 reactions and 4 genes.

1. Dodecanoyl-[acyl-carrier protein]:malonyl-CoA C-acyltransferase(decarboxylating, oxoacyl- and enoyl-reducing) (rxn05324_c0), EC 2.3.1.85, 2.3.1.86
   H+ + NADH + (2E)-Dodecenoyl-[acp] → NAD + Dodecanoyl-ACP  (cytosol)
   Genes: sequence_1_449781_450443 or sequence_1_455707_456465 or sequence_1_931635_930046

2. dodecanoyl-[acyl-carrier-protein]:malonyl-[acyl-carrier-protein] C-acyltransferase (decarboxylating) (rxn05345_c0), EC 2.3.1.179, 2.3.1.41
   H+ + Dodecanoyl-ACP + Malonyl-acyl-carrierprotein- → CO2 + 3-oxotetradecanoyl-acp + ACP  (cytosol)
   Genes: sequence_1_449781_450443 or sequence_1_450465_451688 or sequence_1_931635_930046

3. (3R)-3-Hydroxybutanoyl-[acyl-carrier-protein] hydro-lyase (rxn05329_c0), EC 4.2.1.59, 4.2.1.58, 4.2.1.60, 4.2.1.61
   (R)-3-Hydroxybutanoyl-[acyl-carrier protein] → H2O + But-2-enoyl-[acyl-carrier protein]  (cytosol)

4. Butyryl-[acyl-carrier protein]:malonyl-CoA C-acyltransferase(decarboxylating, oxoacyl- and enoyl-reducing) (rxn05322_c0), EC 2.3.1.85, 2.3.1.86
   H+ + NADH + But-2-enoyl-[acyl-carrier protein] → NAD + Butyryl-ACP  (cytosol)
   Genes: sequence_1_449781_450443 or sequence_1_455707_456465 or sequence_1_931635_930046

5. butyryl-[acyl-carrier protein]:malonyl-[acyl-carrier-protein] C-acyltransferase (decarboxylating) (rxn05346_c0), EC 2.3.1.179, 2.3.1.41
   H+ + Butyryl-ACP + Malonyl-acyl-carrierprotein- → CO2 + 3-Oxohexanoyl-[acp] + ACP  (cytosol)
   Genes: sequence_1_449781_450443 or sequence_1_450465_451688 or sequence_1_931635_930046

6. 3-hydroxyacyl-[acyl-carrier-protein] dehydratase (n-C4:0) (rxn07981_c0), EC 4.2.1.59, 4.2.1.58, 4.2.1.60, 4.2.1.61
   (R)-3-Hydroxyacyl-[acyl-carrier protein] ⇌ H2O + But-2-enoyl-[acyl-carrier protein]  (cytosol)

7. (3R)-3-Hydroxybutanoyl-[acyl-carrier-protein] hydro-lyase (rxn05330_c0), EC 2.3.1.85, 2.3.1.86
   D-3-Hydroxyhexanoyl-[acp] ⇌ H2O + (2E)-Hexenoyl-[acp]  (cytosol)
   Genes: sequence_1_449781_450443 or sequence_1_931635_930046

8. Hexanoyl-[acyl-carrier protein]:malonyl-CoA C-acyltransferase(decarboxylating, oxoacyl- and enoyl-reducing) (rxn05326_c0), EC 2.3.1.85, 2.3.1.86
   H+ + NADH + (2E)-Hexenoyl-[acp] → NAD + Hexanoyl-ACP  (cytosol)
   Genes: sequence_1_449781_450443 or sequence_1_455707_456465 or sequence_1_931635_930046

9. hexanoyl-[acyl-carrier protein]:malonyl-[acyl-carrier-protein] C-acyltransferase (decarboxylating) (rxn05350_c0), EC 2.3.1.179, 2.3.1.41
   H+ + Hexanoyl-ACP + Malonyl-acyl-carrierprotein- → CO2 + 3-oxooctanoyl-acp + ACP  (cytosol)
   Genes: sequence_1_449781_450443 or sequence_1_450465_451688 or sequence_1_931635_930046

10. (3R)-3-Hydroxypalmitoyl-[acyl-carrier-protein] hydro-lyase (rxn05332_c0), EC 2.3.1.85, 2.3.1.86
   R-3-hydroxypalmitoyl-acyl-carrierprotein- ⇌ H2O + (2E)-Hexadecenoyl-[acp]  (cytosol)
   Genes: sequence_1_449781_450443 or sequence_1_931635_930046

11. Hexadecanoyl-[acyl-carrier protein]:malonyl-CoA C-acyltransferase(decarboxylating, oxoacyl- and enoyl-reducing) (rxn05328_c0), EC 2.3.1.85, 2.3.1.86
   H+ + NADH + (2E)-Hexadecenoyl-[acp] → NAD + hexadecanoyl-acp  (cytosol)
   Genes: sequence_1_449781_450443 or sequence_1_455707_456465 or sequence_1_931635_930046

12. trans hexadecenoyl-[acp] reductase (rxn08392_c0), EC 1.3.1.9
   H+ + NADH + (2E)-Hexadecenoyl-[acp] → NAD + Palmitoyl-ACP  (cytosol)
   Genes: sequence_1_455707_456465

13. 3-oxoacyl-[acyl-carrier-protein] synthase (n-C18:0) (rxn08001_c0), EC 2.3.1.179, 2.3.1.41
   H+ + Malonyl-acyl-carrierprotein- + Palmitoyl-ACP → CO2 + ACP + 3-Oxooctadecanoyl-[acyl-carrier protein]  (cytosol)
   Genes: sequence_1_450465_451688

14. (3R)-3-Hydroxybutanoyl-[acyl-carrier-protein] hydro-lyase (rxn05333_c0), EC 2.3.1.85, 2.3.1.86
   (R)-3-Hydroxydecanoyl-[acyl-carrier protein] ⇌ H2O + (2E)-Decenoyl-[acp]  (cytosol)
   Genes: sequence_1_449781_450443 or sequence_1_931635_930046

15. Decanoyl-[acyl-carrier protein]:malonyl-CoA C-acyltransferase(decarboxylating, oxoacyl- and enoyl-reducing) (rxn05327_c0), EC 2.3.1.85, 2.3.1.86
   H+ + NADH + (2E)-Decenoyl-[acp] → NAD + Decanoyl-ACP  (cytosol)
   Genes: sequence_1_449781_450443 or sequence_1_455707_456465 or sequence_1_931635_930046

16. Decanoyl-[acyl-carrier protein]:malonyl-[acyl-carrier-protein] C-acyltransferase (decarboxylating) (rxn05348_c0), EC 2.3.1.179, 2.3.1.41
   H+ + Decanoyl-ACP + Malonyl-acyl-carrierprotein- → CO2 + 3-oxododecanoyl-acp + ACP  (cytosol)
   Genes: sequence_1_449781_450443 or sequence_1_450465_451688 or sequence_1_931635_930046

17. (3R)-3-Hydroxybutanoyl-[acyl-carrier-protein] hydro-lyase (rxn05334_c0), EC 2.3.1.85, 2.3.1.86
   (R)-3-Hydroxyoctanoyl-[acyl-carrier protein] → H2O + (2E)-Octenoyl-[acp]  (cytosol)
   Genes: sequence_1_449781_450443 or sequence_1_931635_930046

18. Octanoyl-[acyl-carrier protein]:malonyl-CoA C-acyltransferase(decarboxylating, oxoacyl- and enoyl-reducing) (rxn05325_c0), EC 2.3.1.85, 2.3.1.86
   H+ + NADH + (2E)-Octenoyl-[acp] → NAD + Octanoyl-ACP  (cytosol)
   Genes: sequence_1_449781_450443 or sequence_1_455707_456465 or sequence_1_931635_930046

19. Octanoyl-[acyl-carrier protein]:malonyl-[acyl-carrier-protein] C-acyltransferase (decarboxylating) (rxn05343_c0), EC 2.3.1.179, 2.3.1.41
   H+ + Octanoyl-ACP + Malonyl-acyl-carrierprotein- → CO2 + 3-oxodecanoyl-acp + ACP  (cytosol)
   Genes: sequence_1_449781_450443 or sequence_1_450465_451688 or sequence_1_931635_930046

20. (3R)-3-Hydroxypalmitoyl-[acyl-carrier-protein] hydro-lyase (rxn05335_c0), EC 2.3.1.85, 2.3.1.86
   HMA ⇌ H2O + (2E)-Tetradecenoyl-[acp]  (cytosol)
   Genes: sequence_1_449781_450443 or sequence_1_931635_930046

21. Tetradecanoyl-[acyl-carrier protein]:malonyl-CoA C-acyltransferase(decarboxylating, oxoacyl- and enoyl-reducing) (rxn05323_c0), EC 2.3.1.85, 2.3.1.86
   H+ + NADH + (2E)-Tetradecenoyl-[acp] → NAD + Myristoyl-ACP  (cytosol)
   Genes: sequence_1_449781_450443 or sequence_1_455707_456465 or sequence_1_931635_930046

22. Tetradecanoyl-[acyl-carrier protein]:malonyl-[acyl-carrier-protein] C-acyltransferase (decarboxylating) (rxn05344_c0), EC 2.3.1.179, 2.3.1.41
   H+ + Myristoyl-ACP + Malonyl-acyl-carrierprotein- → CO2 + 3-oxohexadecanoyl-acp + ACP  (cytosol)
   Genes: sequence_1_449781_450443 or sequence_1_450465_451688 or sequence_1_931635_930046

23. acyl-[acyl-carrier-protein]:NAD+ oxidoreductase (rxn05994_c0), EC 1.3.1.9
   H+ + NADH + trans-2,3-Dehydroacyl-[acyl-carrier protein] → NAD + Acyl-[acyl-carrier protein]  (cytosol)
   Genes: sequence_1_455707_456465

24. (3R)-3-Hydroxypalmitoyl-[acyl-carrier protein] hydro-lyase (rxn06698_c0), EC 4.2.1.59, 4.2.1.58, 4.2.1.60, 4.2.1.61
   R-3-hydroxypalmitoyl-acyl-carrierprotein- ⇌ H2O + 2-Hexadecenoyl-[acyl-carrier protein]  (cytosol)

25. rxn07579 (rxn07579_c0), EC 1.3.1.9
   H+ + NADH + (2E)-Octadecenoyl-[acp] → NAD + Stearoyl-[acyl-carrier protein]  (cytosol)
   Genes: sequence_1_455707_456465

26. 3-hydroxyacyl-[acyl-carrier-protein] dehydratase (n-C12:1) (rxn07976_c0), EC 4.2.1.59, 4.2.1.58, 4.2.1.60, 4.2.1.61
   (R)-3-hydroxy-cis-dodec-5-enoyl-[acyl-carrier protein] → H2O + trans-3-cis-5-dodecenoyl-[acyl-carrier protein]  (cytosol)

27. enoyl-[acyl-carrier-protein] reductase (NADH) (n-C12:1) (rxn08386_c0), EC 1.3.1.9
   H+ + NADH + trans-3-cis-5-dodecenoyl-[acyl-carrier protein] ⇌ NAD + cis-dodec-5-enoyl-[acyl-carrier protein]  (cytosol)
   Genes: sequence_1_455707_456465

28. 3-oxoacyl-[acyl-carrier-protein] synthase (n-C14:1) (rxn07998_c0), EC 2.3.1.179, 2.3.1.41
   H+ + Malonyl-acyl-carrierprotein- + cis-dodec-5-enoyl-[acyl-carrier protein] → CO2 + ACP + 3-oxo-cis-myristol-7-eoyl-[acyl-carrier protein]  (cytosol)
   Genes: sequence_1_450465_451688

29. 3-hydroxyacyl-[acyl-carrier-protein] dehydratase (n-C14:1) (rxn07977_c0), EC 4.2.1.59, 4.2.1.58, 4.2.1.60, 4.2.1.61
   (R)-3-hydroxy-cis-myristol-7-eoyl-[acyl-carrier protein] → H2O + trans-3-cis-7-myristoleoyl-[acyl-carrier protein]  (cytosol)

30. enoyl-[acyl-carrier-protein] reductase (NADH) (n-C14:1) (rxn08390_c0), EC 1.3.1.9
   H+ + NADH + trans-3-cis-7-myristoleoyl-[acyl-carrier protein] ⇌ NAD + Tetradecenoyl-ACP  (cytosol)
   Genes: sequence_1_455707_456465

31. 3-oxoacyl-[acyl-carrier-protein] synthase (n-C16:1) (rxn08000_c0), EC 2.3.1.179, 2.3.1.41
   H+ + Malonyl-acyl-carrierprotein- + Tetradecenoyl-ACP → CO2 + ACP + 3-oxo-cis-palm-9-eoyl-[acyl-carrier protein]  (cytosol)
   Genes: sequence_1_450465_451688

32. 3-hydroxyacyl-[acyl-carrier-protein] dehydratase (n-C16:1) (rxn07978_c0), EC 4.2.1.59, 4.2.1.58, 4.2.1.60, 4.2.1.61
   (R)-3-hydroxy-cis-palm-9-eoyl-[acyl-carrier protein] → H2O + trans-3-cis-9-palmitoleoyl-[acyl-carrier protein]  (cytosol)

33. enoyl-[acyl-carrier-protein] reductase (NADH) (n-C16:1) (rxn08394_c0), EC 1.3.1.9
   H+ + NADH + trans-3-cis-9-palmitoleoyl-[acyl-carrier protein] ⇌ NAD + Hexadecenoyl-ACP  (cytosol)
   Genes: sequence_1_455707_456465

34. 3-oxoacyl-[acyl-carrier-protein] synthase (n-C18:1) (rxn08002_c0), EC 2.3.1.179, 2.3.1.41
   H+ + Malonyl-acyl-carrierprotein- + Hexadecenoyl-ACP → CO2 + ACP + 3-oxo-cis-vacc-11-enoyl-[acyl-carrier protein]  (cytosol)
   Genes: sequence_1_450465_451688

35. 3-hydroxyacyl-[acyl-carrier-protein] dehydratase (n-C18:0) (rxn07979_c0), EC 4.2.1.59, 4.2.1.58, 4.2.1.60, 4.2.1.61
   R-3-Hydroxyoctadecanoyl-acyl-carrierprotein- → H2O + trans-octadec-2-enoyl-[acyl-carrier protein]  (cytosol)

36. 3-hydroxyacyl-[acyl-carrier-protein] dehydratase (n-C18:1) (rxn07980_c0), EC 4.2.1.59, 4.2.1.58, 4.2.1.60, 4.2.1.61
   (R)-3-hydroxy-cis-vacc-11-enoyl-[acyl-carrier protein] → H2O + trans-3-cis-11-vacceoyl-[acyl-carrier protein]  (cytosol)

37. enoyl-[acyl-carrier-protein] reductase (NADH) (n-C18:1) (rxn08398_c0), EC 1.3.1.9
   H+ + NADH + trans-3-cis-11-vacceoyl-[acyl-carrier protein] ⇌ NAD + Octadecenoyl-ACP  (cytosol)
   Genes: sequence_1_455707_456465

38. 3-oxoacyl-[acyl-carrier-protein] synthase (n-C12:1) (rxn07997_c0), EC 2.3.1.179, 2.3.1.41
   H+ + Malonyl-acyl-carrierprotein- + cis-dec-3-enoyl-[acyl-carrier protein] → CO2 + ACP + 3-oxo-cis-dodec-5-enoyl-[acyl-carrier protein]  (cytosol)
   Genes: sequence_1_450465_451688

39. b-ketoacyl synthetase (Iso-C14:0) (rxn13667_c0), EC 2.3.1.179, 2.3.1.41
   12 H+ + 8 NADPH + 4 Malonyl-acyl-carrierprotein- + Iso-C6:0 ACP → 4 H2O + 4 CO2 + 8 NADP + 4 ACP + Iso-C14:0 ACP  (cytosol)
   Genes: sequence_1_450465_451688

40. b-ketoacyl synthetase (Iso-C15:0) (rxn13668_c0), EC 2.3.1.179, 2.3.1.41
   12 H+ + 8 NADPH + 4 Malonyl-acyl-carrierprotein- + Iso-C7:0 ACP → 4 H2O + 4 CO2 + 8 NADP + 4 ACP + iso-C15:0 ACP  (cytosol)
   Genes: sequence_1_450465_451688

41. b-ketoacyl synthetase (C15:0) (rxn13669_c0), EC 2.3.1.179, 2.3.1.41
   15 H+ + 10 NADPH + 5 Malonyl-acyl-carrierprotein- + Fatty Acid (n-C5:0 ACP) → 5 H2O + 5 CO2 + 10 NADP + 5 ACP + pentadecanoyl-ACP (n-C15:0ACP)  (cytosol)
   Genes: sequence_1_450465_451688

42. b-ketoacyl synthetase (Iso-C16:0) (rxn13671_c0), EC 2.3.1.179, 2.3.1.41
   15 H+ + 10 NADPH + 5 Malonyl-acyl-carrierprotein- + Iso-C6:0 ACP → 5 H2O + 5 CO2 + 10 NADP + 5 ACP + Iso-C16:0 ACP  (cytosol)
   Genes: sequence_1_450465_451688

43. b-ketoacyl synthetase (C17:0) (rxn13673_c0), EC 2.3.1.179, 2.3.1.41
   18 H+ + 12 NADPH + 6 Malonyl-acyl-carrierprotein- + Fatty Acid (n-C5:0 ACP) → 6 H2O + 6 CO2 + 12 NADP + 6 ACP + heptadecanoyl-ACP (n-C17:0ACP)  (cytosol)
   Genes: sequence_1_450465_451688

44. MALONYL-ACPDECARBOX-RXN (rxn27984_c0), EC 2.3.1.179, 2.3.1.41
   H+ + Malonyl-acyl-carrierprotein- → CO2 + Acetyl-ACP  (cytosol)
   Genes: sequence_1_450465_451688

45. Acyl-[acyl-carrier-protein]:malonyl-[acyl-carrier-protein] C-acyltransferase (decarboxylating) (rxn05347_c0), EC 2.3.1.179, 2.3.1.41
   H+ + Malonyl-acyl-carrierprotein- + Acetyl-ACP → CO2 + Acetoacetyl-ACP + ACP  (cytosol)
   Genes: sequence_1_449781_450443 or sequence_1_450465_451688 or sequence_1_931635_930046